De Novo Triacylglycerol Biosynthesis TG(18:3(6Z,9Z,12Z)/20:3(5Z,8Z,11Z)/22:0) (SMP0090994, PW092014)

Organism: Rattus norvegicus
Category: Metabolic

Description
A triglyceride (TG, triacylglycerol, TAG, or triacylglyceride) is an ester derived from glycerol and three fatty acids. Triglycerides are the main constituents of body fat in humans and other animals, as well as vegetable fat. They are also present in the blood to enable the bidirectional transference of adipose fat and blood glucose from the liver, and are a major component of human skin oils (Wikipedia). De novo biosynthesis of triglycerides is also known as the phosphatidic acid pathway, and it is mainly associated with the liver and adipose tissue. All membrane-localized enzymes are coloured dark green in the image. First, dihydroxyacetone phosphate (or glycerone phosphate) from glycolysis is used by the cytosolic enzyme glycerol-3-phosphate dehydrogenase [NAD(+)] to synthesize sn-glycerol 3-phosphate. Second, the mitochondrial outer membrane enzyme glycerol-3-phosphate acyltransferase esterifies an acyl-group to the sn-1 position of sn-glycerol 3-phosphate to form 1-acyl-sn-glycerol 3-phosphate (lysophosphatidic acid or LPA). The next three steps are localized to the endoplasmic reticulum membrane. The enzyme 1-acyl-sn-glycerol-3-phosphate acyltransferase converts LPA into phosphatidic acid (1,2-diacyl-sn-glycerol 3-phosphate) by esterifying an acyl-group to the sn-2 position of the glycerol backbone. Next, magnesium-dependent phosphatidate phosphatase catalyzes the conversion of phosphatidic acid into diacylglycerol. Last, the enzyme diacylglycerol O-acyltransferase synthesizes triacylglycerol from diacylglycerol and a fatty acyl-CoA.

Proteins
Glycerol-3-phosphate dehydrogenase [NAD(+)] (Gpd1l, D3ZAP9); Glycerol-3-phosphate acyltransferase 2, mitochondrial (Gpat2, D3ZI76); 1-acylglycerol-3-phosphate O-acyltransferase 1; Lipin 2; Diacylglycerol O-acyltransferase 1 (Dgat1, Q9ERM3)

Metabolites
Coenzyme A; DG(18:3(6Z,9Z,12Z)/20:3(5Z,8Z,11Z)/0:0); Dihydroxyacetone phosphate; Docosanoyl-CoA; Glycerol 3-phosphate; Hydrogen Ion; LPA(18:3(6Z,9Z,12Z)/0:0); Meadoyl-CoA; NAD; NADH; PA(18:3(6Z,9Z,12Z)/20:3(5Z,8Z,11Z)); Phosphate; TG(18:3(6Z,9Z,12Z)/20:3(5Z,8Z,11Z)/22:0); Water; gamma-Linolenoyl-CoA

Reactions and transport
1. NADH + Dihydroxyacetone phosphate + Hydrogen Ion => NAD + Glycerol 3-phosphate; catalysed by Glycerol-3-phosphate dehydrogenase [NAD(+)], cytoplasmic (Gpd1l)
2. gamma-Linolenoyl-CoA + Glycerol 3-phosphate => Coenzyme A + LPA(18:3(6Z,9Z,12Z)/0:0); catalysed by Glycerol-3-phosphate acyltransferase 2, mitochondrial (Gpat2)
3. Transport: LPA(18:3(6Z,9Z,12Z)/0:0) [Mitochondrial Outer Membrane] => LPA(18:3(6Z,9Z,12Z)/0:0) [Endoplasmic Reticulum Membrane]
4. LPA(18:3(6Z,9Z,12Z)/0:0) + Meadoyl-CoA => Coenzyme A + PA(18:3(6Z,9Z,12Z)/20:3(5Z,8Z,11Z)); catalysed by 1-acylglycerol-3-phosphate O-acyltransferase 1
5. Water + PA(18:3(6Z,9Z,12Z)/20:3(5Z,8Z,11Z)) => DG(18:3(6Z,9Z,12Z)/20:3(5Z,8Z,11Z)/0:0) + Phosphate; catalysed by Lipin 2
6. DG(18:3(6Z,9Z,12Z)/20:3(5Z,8Z,11Z)/0:0) + Docosanoyl-CoA => Coenzyme A + TG(18:3(6Z,9Z,12Z)/20:3(5Z,8Z,11Z)/22:0); catalysed by Diacylglycerol O-acyltransferase (Dgat1)

Linked pathways
Glycolysis via Dihydroxyacetone phosphate